A KEGG organism pathway
Organism: Wolbachia endosymbiont of Chrysomya megacephala (Prokaryotes > Bacteria > Alphaproteobacteria > Wolbachia)
Projected from a reference pathway through KEGG orthologs, so not all of it need apply to this organism.

## Genes
  CAI20_05900: Malonyl-CoA decarboxylase [K01578; EC 4.1.1.9]
  CAI20_00100: isocitrate dehydrogenase [K00031; EC 1.1.1.42]
  CAI20_00330: superoxide dismutase [Fe] [K04564; EC 1.15.1.1]

The pathway described above: Peroxisome - Wolbachia endosymbiont of Chrysomya megacephala
KEGG pathway wem04146
Class: Cellular Processes > Transport and catabolism
